One subsystem of SRR9220114.asm1 (Gibbons-Lab/2021_microbiome_course_data), a genome-scale metabolic model of an organism or community that the file does not name: 221 reactions and 260 genes (part 2 of 2).
The model file names no subsystems; reactions are grouped by the subsystem or pathway that their identifiers have in BiGG, VMH, KEGG or MetaCyc, so a group may be only a fragment of its pathway.

- ATP [cytosol] + H2O [cytosol] + Lysine-glutamine-glycine tripeptide [extracellular space] -> ADP [cytosol] + H+ [cytosol] + Lysine-glutamine-glycine tripeptide [cytosol] + Phosphate [cytosol]. Tripeptide transport, encoded by k141_293_62.
- H+ [extracellular space] + L-Lysine [cytosol] -> H+ [cytosol] + L-Lysine [extracellular space]. L lysine transport out via proton antiport reversible, encoded by k141_145_1 or k141_78_56.
- ATP [cytosol] + H2O [cytosol] + Maltoheptaose [extracellular space] -> ADP [cytosol] + H+ [cytosol] + Maltoheptaose [cytosol] + Phosphate [cytosol]. MALTHPabc, encoded by k141_297_8 and k141_314_64.
- ATP [cytosol] + H2O [cytosol] + Maltohexaose [extracellular space] -> ADP [cytosol] + H+ [cytosol] + Maltohexaose [cytosol] + Phosphate [cytosol]. Maltohexaose transport via ABC system, encoded by k141_297_8 and k141_297_9 and k141_314_64.
- ATP [cytosol] + H2O [cytosol] + Maltotriose [extracellular space] -> ADP [cytosol] + H+ [cytosol] + Maltotriose [cytosol] + Phosphate [cytosol]. Maltotriose transport via ABC system (EC 3.6.3), encoded by (k141_297_10 and k141_297_8) or (k141_297_10 and k141_297_8 and k141_297_9) or (k141_297_8 and k141_297_9 and k141_314_64).
- ATP [cytosol] + H2O [cytosol] + Maltose [extracellular space] -> ADP [cytosol] + H+ [cytosol] + Maltose [cytosol] + Phosphate [cytosol]. Maltose transport via ABC system (EC 3.6.3.19), encoded by k141_190_109 or k141_297_8 or k141_314_64 or (k141_190_109 and k141_297_9) or (k141_297_10 and k141_297_8) or (k141_297_8 and k141_297_9) or (k141_297_8 and k141_314_64) or (k141_190_108 and k141_190_110 and k141_297_8) or (k141_297_10 and k141_297_8 and k141_297_9).
- Maltose [extracellular space] + Phosphoenolpyruvate [cytosol] -> Maltose 6'-phosphate [cytosol] + Pyruvate [cytosol]. Maltose transport via PEP:Pyr PTS, encoded by (k141_168_40 and k141_292_14) or (k141_292_15 and k141_311_59) or (k141_284_43 and k141_292_14 and k141_293_76).
- H+ [extracellular space] + L-Malate [extracellular space] -> H+ [cytosol] + L-Malate [cytosol]. L malate reversible transport via proton symport, encoded by k141_140_25 or k141_323_8 or k141_42_10.
- L-Malate [extracellular space] + Sodium [extracellular space] -> L-Malate [cytosol] + Sodium [cytosol]. Namalate symporter, encoded by k141_42_10.
- L-Malate [extracellular space] + Sodium [extracellular space] -> L-Malate [periplasm] + Sodium [periplasm]. Na+/malate symporter, encoded by k141_264_22.
- D-Mannose [extracellular space] + Phosphoenolpyruvate [cytosol] -> D-Mannose 6-phosphate [cytosol] + Pyruvate [cytosol]. D-mannose transport via PEP:Pyr PTS, encoded by (k141_243_3 and k141_4_55) or (k141_25_37 and k141_266_38) or (k141_261_23 and k141_292_14) or (k141_266_36 and k141_42_126) or (k141_292_14 and k141_42_124) or (k141_292_14 and k141_42_125) or (k141_292_14 and k141_42_126) or (k141_148_11 and k141_4_55 and k141_91_19) or (k141_25_37 and k141_25_38 and k141_25_39) or (k141_261_23 and k141_284_43 and k141_292_14) or (k141_103_2 and k141_25_38 and k141_25_39 and k141_266_35) or (k141_103_3 and k141_266_36 and k141_42_124 and k141_42_126).
- ATP [cytosol] + H2O [cytosol] + Melibiose [extracellular space] -> ADP [cytosol] + H+ [cytosol] + Melibiose [cytosol] + Phosphate [cytosol]. Melibiose transport via ABC system (import), encoded by k141_297_10 and k141_297_8 and k141_297_9.
- ATP [cytosol] + H2O [cytosol] + D-Methionine [extracellular space] -> ADP [cytosol] + H+ [cytosol] + D-Methionine [cytosol] + Phosphate [cytosol]. D-methionine transport via ABC system, encoded by (k141_108_14 and k141_108_15) or (k141_108_13 and k141_108_14 and k141_108_15) or (k141_108_14 and k141_108_15 and k141_168_6) or (k141_150_122 and k141_322_97 and k141_322_98).
- ATP [cytosol] + H2O [cytosol] + L-Methionine Sulfoxide [extracellular space] -> ADP [cytosol] + H+ [cytosol] + L-Methionine Sulfoxide [cytosol] + Phosphate [cytosol]. L-Methionine S-oxide transport via ABC system, encoded by k141_108_14 or (k141_108_13 and k141_108_14).
- ATP [cytosol] + H2O [cytosol] + L-methionine-R-sulfoxide [extracellular space] -> ADP [cytosol] + H+ [cytosol] + L-methionine-R-sulfoxide [cytosol] + Phosphate [cytosol]. L-Methionine R-oxide transport via ABC system, encoded by k141_108_14 or (k141_108_13 and k141_108_14).
- ATP [cytosol] + H2O [cytosol] + L methionine R oxide [extracellular space] -> ADP [cytosol] + H+ [cytosol] + L methionine R oxide [cytosol] + Phosphate [cytosol]. L methionine R oxide transport via ABC system, encoded by (k141_108_13 and k141_108_14 and k141_108_15) or (k141_150_122 and k141_322_97 and k141_322_98).
- ATP [cytosol] + H2O [cytosol] + L Methionine S oxide [extracellular space] -> ADP [cytosol] + H+ [cytosol] + L Methionine S oxide [cytosol] + Phosphate [cytosol]. L methionine S oxide transport via ABC system, encoded by (k141_108_13 and k141_108_14 and k141_108_15) or (k141_150_122 and k141_322_97 and k141_322_98).
- ATP [cytosol] + H2O [cytosol] + L-Methionine [extracellular space] -> ADP [cytosol] + H+ [cytosol] + L-Methionine [cytosol] + Phosphate [cytosol]. L-methionine transport via ABC system, encoded by k141_108_14 or k141_264_60 or k141_284_176 or k141_322_97 or k141_322_98 or (k141_108_13 and k141_108_14) or (k141_108_14 and k141_108_15) or (k141_108_13 and k141_108_14 and k141_108_15) or (k141_108_14 and k141_108_15 and k141_168_6) or (k141_150_122 and k141_322_97 and k141_322_98).
- D-Mannitol [extracellular space] + Phosphoenolpyruvate [cytosol] -> D-Mannitol 1-phosphate [cytosol] + Pyruvate [cytosol]. Mannitol transport via PEP:Pyr PTS, encoded by (k141_190_164 and k141_290_5) or (k141_290_5 and k141_292_14) or (k141_190_164 and k141_290_5 and k141_292_14 and k141_318_2).
- ATP [cytosol] + H2O [cytosol] + Methanesulfonate [extracellular space] -> ADP [cytosol] + H+ [cytosol] + Methanesulfonate [cytosol] + Phosphate [cytosol]. Methanesulfonate transport via ABC system, encoded by k141_21_26 and k141_291_21.
- 4 H+ [cytosol] + Sodium [cytosol] + Nicotinamide adenine dinucleotide - reduced [cytosol] + Ubiquinone-8 [cytosol] -> 3 H+ [periplasm] + Sodium [periplasm] + Nicotinamide adenine dinucleotide [cytosol] + Ubiquinol-8 [cytosol]. NADH: quinone oxidoreductas, NQR-type, encoded by k141_293_65.
- 2 H+ [extracellular space] + Sodium [cytosol] -> 2 H+ [cytosol] + Sodium [extracellular space]. Sodium proton antiporter (H:NA is 2), encoded by k141_150_90 or k141_190_13 or (k141_150_118 and k141_190_13).
- H+ [extracellular space] + Nitrate [extracellular space] -> H+ [cytosol] + Nitrate [cytosol]. Nitrate transport in via proton symport, encoded by k141_147_35 or k141_69_12.
- H+ [periplasm] + Octadecanoate (n-C18:0) [periplasm] -> H+ [cytosol] + Octadecanoate (n-C18:0) [cytosol]. Octadecanoate transport via proton symport, encoded by k141_163_14.
- H+ [periplasm] + Octadecenoate (n-C18:1) [periplasm] -> H+ [cytosol] + Octadecenoate (n-C18:1) [cytosol]. Octadecenoate transport via proton symport, encoded by k141_163_14.
- H+ [extracellular space] + L-Phenylalanine [extracellular space] -> H+ [cytosol] + L-Phenylalanine [cytosol]. L phenylalanine reversible transport via proton symport, encoded by k141_23_12 or k141_342_2.
- ATP [cytosol] + H2O [cytosol] + Phosphate [extracellular space] -> ADP [cytosol] + H+ [cytosol] + 2 Phosphate [cytosol]. Phosphate transport via ABC system (EC 3.6.3.27), encoded by k141_138_2 or k141_190_85 or k141_24_24 or k141_24_25 or k141_24_26 or (k141_24_24 and k141_24_26) or (k141_24_25 and k141_24_26) or (k141_24_26 and k141_264_61) or (k141_190_85 and k141_190_86 and k141_24_26) or (k141_190_86 and k141_24_24 and k141_24_26) or (k141_24_24 and k141_24_25 and k141_24_26).
- 3 Sodium [extracellular space] + Phosphate [extracellular space] -> 3 Sodium [cytosol] + Phosphate [cytosol]. Phosphate transport in/out via three Na+ symporter, encoded by k141_88_2.
- ATP [cytosol] + H2O [cytosol] + Diphosphate [extracellular space] -> ADP [cytosol] + H+ [cytosol] + Phosphate [cytosol] + Diphosphate [cytosol]. Diphosphate transport in via ABC system, encoded by k141_190_85 and k141_190_86 and k141_24_26.
- H+ [extracellular space] + Diphosphate [extracellular space] -> H+ [cytosol] + Diphosphate [cytosol]. Diphosphate transporter,, encoded by k141_138_2.
- ATP [cytosol] + H2O [cytosol] + Proline-histidine-glutamine tripeptide [extracellular space] -> ADP [cytosol] + H+ [cytosol] + Phosphate [cytosol] + Proline-histidine-glutamine tripeptide [cytosol]. Tripeptide Opp3 transport, encoded by k141_102_40 and k141_102_41 and k141_102_42 and k141_102_43 and k141_264_83.
- ATP [cytosol] + H2O [cytosol] + L-Proline [extracellular space] -> ADP [cytosol] + H+ [cytosol] + Phosphate [cytosol] + L-Proline [cytosol]. L-proline transport via ABC system, encoded by k141_264_60 or k141_272_14 or k141_284_176 or k141_299_18 or k141_322_97 or k141_322_98 or (k141_272_13 and k141_272_14) or (k141_74_22 and k141_74_23).
- ATP [cytosol] + H2O [cytosol] + Putrescine [extracellular space] -> ADP [cytosol] + H+ [cytosol] + Phosphate [cytosol] + Putrescine [cytosol]. Putrescine transport via ABC system (EC 3.6.3.31), encoded by k141_1_30 or k141_264_111 or k141_284_18 or (k141_284_18 and k141_284_20 and k141_284_21) or (k141_264_110 and k141_284_18 and k141_284_19 and k141_284_20) or (k141_264_111 and k141_264_112 and k141_264_113 and k141_284_21) or (k141_264_112 and k141_284_18 and k141_284_20 and k141_284_21).
- Agmatine [periplasm] + Putrescine [cytosol] <-> Agmatine [cytosol] + Putrescine [periplasm]. Agmatine/putrescine antiporter (periplasm), encoded by k141_30_6.
- H+ [extracellular space] + Riboflavin C17H20N4O6 [extracellular space] -> H+ [cytosol] + Riboflavin C17H20N4O6 [cytosol]. Riboflavin transport in via proton symport, encoded by k141_235_9.
- ATP [cytosol] + H2O [cytosol] + L-Rhamnose [extracellular space] -> ADP [cytosol] + H+ [cytosol] + Phosphate [cytosol] + L-Rhamnose [cytosol]. L-rhamnose transport (ATP-dependent), encoded by k141_102_41 and k141_280_6 and k141_280_7.
- Phosphoenolpyruvate [cytosol] + Salicin [extracellular space] -> Pyruvate [cytosol] + Salicin 6-phosphate [cytosol]. Salicin transport via PEP:Pyr PTS, encoded by k141_292_14 or (k141_292_14 and k141_74_54).
- Salicylate [extracellular space] <-> Salicylate [cytosol]. SALCt, no gene assigned.
- ATP [cytosol] + H2O [cytosol] + Serine-glutamine-glycine tripeptide [extracellular space] -> ADP [cytosol] + H+ [cytosol] + Phosphate [cytosol] + Serine-glutamine-glycine tripeptide [cytosol]. Tripeptide transport, encoded by k141_293_62 or (k141_102_40 and k141_102_41 and k141_102_42 and k141_102_43 and k141_264_83).
- ATP [cytosol] + H2O [cytosol] + L-Serine [periplasm] -> ADP [cytosol] + H+ [cytosol] + Phosphate [cytosol] + L-Serine [cytosol]. L-serine transport via ABC system (periplasm), encoded by k141_190_113 and k141_190_114 and k141_190_115.
- H+ [extracellular space] + L-Serine [extracellular space] -> H+ [cytosol] + L-Serine [cytosol]. L serine reversible transport via proton symport, encoded by k141_227_24 or k141_23_12 or k141_311_80 or k141_78_31.
- H+ [extracellular space] + Shikimate [extracellular space] -> H+ [cytosol] + Shikimate [cytosol]. SKMt2, encoded by k141_323_3.
- ATP [cytosol] + H2O [cytosol] + Iron bound extracellular staphyloferrin A [extracellular space] -> ADP [cytosol] + Fe2+ [cytosol] + H+ [cytosol] + Phosphate [cytosol] + Staphyloferrin A [cytosol]. Siderophore Mediated Iron Acquisition: Staphyloferrin B transport via ABC, encoded by k141_251_40 and k141_97_4 and k141_97_5 and k141_97_6.
- ATP [cytosol] + H2O [cytosol] + Staphyloferrin A [cytosol] -> ADP [cytosol] + H+ [cytosol] + Phosphate [cytosol] + Staphyloferrin A [extracellular space]. Siderophore Mediated Iron Acquisition: Staphyloferrin A export, encoded by k141_251_38 and k141_251_40 and k141_76_50.
- H+ [extracellular space] + Sulfate [extracellular space] -> H+ [cytosol] + Sulfate [cytosol]. Sulfate transport in via proton symport, encoded by k141_179_11.
- ATP [cytosol] + H2O [cytosol] + Spermidine [extracellular space] -> ADP [cytosol] + H+ [cytosol] + Phosphate [cytosol] + Spermidine [cytosol]. Spermidine transport via ABC system (EC 3.6.3.31), encoded by k141_284_18 or k141_284_20 or (k141_284_18 and k141_284_20 and k141_284_21) or (k141_264_110 and k141_284_18 and k141_284_19 and k141_284_20) or (k141_264_111 and k141_264_112 and k141_264_113 and k141_284_21) or (k141_264_112 and k141_284_18 and k141_284_20 and k141_284_21).
- ATP [cytosol] + H2O [cytosol] + Sucrose [periplasm] -> ADP [cytosol] + H+ [cytosol] + Phosphate [cytosol] + Sucrose [cytosol]. Sucrose ABC transporter (periplasm), encoded by k141_297_9 and k141_314_64.
- Phosphoenolpyruvate [cytosol] + Sucrose [extracellular space] -> Pyruvate [cytosol] + Sucrose 6-phosphate [cytosol]. Sucrose transport via PEP:Pyr PTS, encoded by k141_273_11 or k141_292_14 or (k141_273_11 and k141_292_14) or (k141_292_14 and k141_292_26).
- ATP [cytosol] + H2O [cytosol] + Sulfoacetate [extracellular space] -> ADP [cytosol] + H+ [cytosol] + Phosphate [cytosol] + Sulfoacetate [cytosol]. Sulfoacetate transport via ABC system, encoded by k141_21_26 and k141_291_21.
- ATP [cytosol] + H2O [cytosol] + Sulfate [extracellular space] -> ADP [cytosol] + H+ [cytosol] + Phosphate [cytosol] + Sulfate [cytosol]. Sulfate transport via ABC system (EC 3.6.3.25), encoded by k141_292_19 or (k141_264_15 and k141_264_16) or (k141_264_15 and k141_342_45) or (k141_264_16 and k141_292_20) or (k141_292_20 and k141_342_45) or (k141_292_19 and k141_292_20 and k141_292_21 and k141_4_19).
- Sulfur [extracellular space] <-> Sulfur [cytosol]. Sulfur diffusion, spontaneous (no gene).
- ATP [cytosol] + H2O [cytosol] + Taurine [extracellular space] -> ADP [cytosol] + H+ [cytosol] + Phosphate [cytosol] + Taurine [cytosol]. Taurine transport via ABC system (EC 3.6.3.36), encoded by k141_291_20 or k141_291_21 or k141_291_22 or (k141_21_26 and k141_291_21) or (k141_21_25 and k141_21_26 and k141_21_28).
- H+ [extracellular space] + Thymidine [extracellular space] -> H+ [cytosol] + Thymidine [cytosol]. Thymidine transport in via proton symport, encoded by k141_148_18 or k141_227_29 or k141_261_26.
- ATP [cytosol] + H2O [cytosol] + Thiamin [extracellular space] -> ADP [cytosol] + H+ [cytosol] + Phosphate [cytosol] + Thiamin [cytosol]. Thiamine transport via ABC system, encoded by k141_264_71.
- H+ [extracellular space] + L-Threonine [extracellular space] -> H+ [cytosol] + L-Threonine [cytosol]. L threonine reversible transport via proton symport, encoded by k141_23_12.
- ATP [cytosol] + H2O [cytosol] + Trehalose [extracellular space] -> ADP [cytosol] + H+ [cytosol] + Phosphate [cytosol] + Trehalose [cytosol]. Trehalose  transport via ABC system, encoded by (k141_297_10 and k141_297_8) or (k141_297_8 and k141_314_64).
- Phosphoenolpyruvate [cytosol] + Trehalose [extracellular space] -> Pyruvate [cytosol] + Alpha,alpha'-Trehalose 6-phosphate [cytosol]. Trehalose transport via PEP:Pyr PTS (EC 2.7.1.69), encoded by (k141_273_11 and k141_292_14) or (k141_284_43 and k141_293_76) or (k141_292_14 and k141_74_54).
- H+ [extracellular space] + L-Tryptophan [extracellular space] -> H+ [cytosol] + L-Tryptophan [cytosol]. L tryptophan reversible transport via proton symport, encoded by k141_23_12 or k141_342_2.
- H+ [extracellular space] + Thiosulfate [extracellular space] -> H+ [cytosol] + Thiosulfate [cytosol]. Thiosulfate permease, encoded by k141_240_77.
- ATP [cytosol] + H2O [cytosol] + Thiosulfate [extracellular space] -> ADP [cytosol] + H+ [cytosol] + Phosphate [cytosol] + Thiosulfate [cytosol]. Thiosulfate transport via ABC system (EC 3.6.3.25), encoded by (k141_264_15 and k141_264_16) or (k141_264_15 and k141_342_45) or (k141_264_16 and k141_292_20) or (k141_292_20 and k141_342_45) or (k141_292_19 and k141_292_20 and k141_292_21 and k141_4_19).
- H+ [periplasm] + Tetradecanoate (n-C14:0) [periplasm] -> H+ [cytosol] + Tetradecanoate (n-C14:0) [cytosol]. Tetradecanoate transport via proton symport, encoded by k141_163_13.
- H+ [extracellular space] + Tetracycline [cytosol] -> H+ [cytosol] + Tetracycline [extracellular space]. Tetracyline/H+ Antiport, encoded by k141_284_92.
- H+ [extracellular space] + L-Tyrosine [extracellular space] -> H+ [cytosol] + L-Tyrosine [cytosol]. L tyrosine reversible transport via proton symport, encoded by k141_23_12 or k141_342_2.
- H+ [extracellular space] + Urate [extracellular space] -> H+ [cytosol] + Urate [cytosol]. Urate permease, encoded by k141_318_11.
- H+ [extracellular space] + Uracil [extracellular space] -> H+ [cytosol] + Uracil [cytosol]. Uracil transport in via proton symport, encoded by k141_147_40 or k141_284_128 or k141_299_4 or k141_318_11.
- ATP [cytosol] + H2O [cytosol] + L-Valine [extracellular space] -> ADP [cytosol] + H+ [cytosol] + Phosphate [cytosol] + L-Valine [cytosol]. L-valine transport via ABC system, encoded by k141_264_60 or k141_284_176 or k141_322_97 or k141_322_98 or (k141_190_113 and k141_190_114 and k141_190_115 and k141_190_116).
- H+ [extracellular space] + L-Valine [extracellular space] -> H+ [cytosol] + L-Valine [cytosol]. L valine reversible transport via proton symport, encoded by k141_295_15.
- H+ [extracellular space] + Xanthine [extracellular space] -> H+ [cytosol] + Xanthine [cytosol]. Xanthine transport in via proton symport, encoded by k141_145_38 or k141_147_40 or k141_284_128 or k141_318_11.
- ATP [cytosol] + H2O [cytosol] + Xylotriose [extracellular space] -> ADP [cytosol] + H+ [cytosol] + Phosphate [cytosol] + Xylotriose [cytosol]. Xylotriose ABC transport, encoded by k141_314_44.
- ATP [cytosol] + H2O [cytosol] + Xylan (4 backbone units, 1 glcur side chain) [extracellular space] -> ADP [cytosol] + H+ [cytosol] + Phosphate [cytosol] + Xylan (4 backbone units, 1 glcur side chain) [cytosol]. Oligo-xylan ABC transport, encoded by k141_314_44 or (k141_102_40 and k141_102_41 and k141_261_11 and k141_280_11 and k141_280_6).
- ATP [cytosol] + H2O [cytosol] + Xylobiose [extracellular space] -> ADP [cytosol] + H+ [cytosol] + Phosphate [cytosol] + Xylobiose [cytosol]. Xylobiose ABC transport, encoded by k141_314_44.
- ATP [cytosol] + H2O [cytosol] + D-Xylose [extracellular space] -> ADP [cytosol] + H+ [cytosol] + Phosphate [cytosol] + D-Xylose [cytosol]. D-xylose transport via ABC system, encoded by k141_314_44 or (k141_152_16 and k141_65_3) or (k141_102_40 and k141_102_41 and k141_261_11 and k141_280_11 and k141_280_6).
- H+ [extracellular space] + D-Xylose [extracellular space] -> H+ [cytosol] + D-Xylose [cytosol]. D-xylose transport in via proton symport, encoded by k141_25_30 or k141_311_32.
- Folate [extracellular space] -> Folate [cytosol]. Facilitated diffusion, encoded by k141_235_9.
- R Acetoin [extracellular space] + ATP [cytosol] + H2O [cytosol] -> R Acetoin [cytosol] + ADP [cytosol] + H+ [cytosol] + Phosphate [cytosol]. Acetoin transport via ABC system, encoded by k141_284_27 or (k141_264_46 and k141_296_22).
- R Acetoin [cytosol] + ATP [cytosol] + H2O [cytosol] -> R Acetoin [extracellular space] + ADP [cytosol] + H+ [cytosol] + Phosphate [cytosol]. Acetoin efflux  via ABC system, encoded by k141_264_46 and k141_296_22.
- L-Arginine [extracellular space] + L Ornithine [cytosol] <-> L-Arginine [cytosol] + L Ornithine [extracellular space]. Arginineornithine antiporter, encoded by k141_172_7.
- H+ [extracellular space] + L Ornithine [extracellular space] -> H+ [cytosol] + L Ornithine [cytosol]. Ornithine transport in via proton symport, encoded by k141_172_7.
- Cadmium [cytosol] + H+ [extracellular space] + Potassium [extracellular space] -> Cadmium [extracellular space] + H+ [cytosol] + Potassium [cytosol]. Cadminum transport out via antiport, encoded by k141_264_3.
- Potassium [extracellular space] <-> Potassium [cytosol]. Potassium transport via uniport (facilitated diffusion), encoded by k141_102_36.
- Potassium [cytosol] + Sodium [extracellular space] -> Potassium [extracellular space] + Sodium [cytosol]. NAKtr, encoded by k141_306_2.
- ATP [cytosol] + H2O [cytosol] + Potassium [extracellular space] -> ADP [cytosol] + H+ [cytosol] + Potassium [cytosol] + Phosphate [cytosol]. Potassium ABC transporter (EC 3.6.3.10, 3.6.3.12), encoded by k141_308_49 or k141_308_50 or (k141_308_49 and k141_308_50) or (k141_308_48 and k141_308_49 and k141_308_50).
- Potassium [cytosol] + Ammonium [extracellular space] -> Potassium [extracellular space] + Ammonium [cytosol]. Ammonium transport out via K+ antiport, encoded by k141_301_10.
- H+ [extracellular space] + Potassium [extracellular space] + Zinc [cytosol] -> H+ [cytosol] + Potassium [cytosol] + Zinc [extracellular space]. Zinc transport out via antiport, encoded by k141_264_3.
- ATP [cytosol] + H2O [cytosol] + Zinc [extracellular space] -> ADP [cytosol] + H+ [cytosol] + Phosphate [cytosol] + Zinc [cytosol]. Zinc transport via ABC system (EC 3.6.3.5), encoded by k141_190_128 or k141_305_4 or k141_322_45 or (k141_305_6 and k141_322_45) or (k141_322_45 and k141_322_46) or (k141_322_45 and k141_53_74) or (k141_305_6 and k141_322_44 and k141_322_45) or (k141_160_2 and k141_190_136 and k141_190_137 and k141_190_138 and k141_190_139).
- ATP [cytosol] + Choline [extracellular space] + H2O [cytosol] -> ADP [cytosol] + Choline [cytosol] + H+ [cytosol] + Phosphate [cytosol]. Choline transport via ABC system, encoded by k141_272_14 or (k141_272_13 and k141_272_14) or (k141_272_14 and k141_272_15 and k141_74_22).
- ATP [cytosol] + Choline [cytosol] + H2O [cytosol] -> ADP [cytosol] + Choline [extracellular space] + H+ [cytosol] + Phosphate [cytosol]. T00114b, encoded by k141_272_14.
- Co2+ [cytosol] <-> Co2+ [extracellular space]. Cobalt (Co+2) transport via diffusion (extracellular to cytoplasm), encoded by k141_4_16 or k141_78_50.
- ATP [cytosol] + Co2+ [extracellular space] + H2O [cytosol] -> ADP [cytosol] + Co2+ [cytosol] + H+ [cytosol] + Phosphate [cytosol]. Cobalt transport via ABC system, encoded by k141_150_21 or k141_264_71 or (k141_235_9 and k141_303_10) or (k141_160_2 and k141_190_136 and k141_190_137 and k141_190_138 and k141_190_139).
- ATP [cytosol] + Copper [extracellular space] + H2O [cytosol] -> ADP [cytosol] + Copper [cytosol] + H+ [cytosol] + Phosphate [cytosol]. Copper transport via ABC system (EC 3.6.3.4), encoded by k141_299_33.
- ATP [cytosol] + Copper [cytosol] + H2O [cytosol] -> ADP [cytosol] + Copper [extracellular space] + H+ [cytosol] + Phosphate [cytosol]. Copper export via ATPase (EC 3.6.3.4), encoded by k141_299_33.
- L-Lactate [extracellular space] <-> L-Lactate [cytosol]. LACLt2, encoded by k141_318_60.
- H+ [extracellular space] + L-Lactate [cytosol] -> H+ [cytosol] + L-Lactate [extracellular space]. L LACt3, encoded by k141_215_19.
- 2 H+ [extracellular space] + L-Lactate [cytosol] + L-Malate [extracellular space] + Sodium [cytosol] -> 2 H+ [cytosol] + L-Lactate [extracellular space] + L-Malate [cytosol] + Sodium [extracellular space]. Malate HNa lactate antiporter, encoded by k141_150_118.
- ATP [cytosol] + H2O [cytosol] + Magnesium [extracellular space] -> ADP [cytosol] + H+ [cytosol] + Magnesium [cytosol] + Phosphate [cytosol]. Magnesium transport via ABC system (EC 3.6.3.2), encoded by k141_273_9.
- Magnesium [cytosol] <-> Magnesium [extracellular space]. Magnesium transport in/out via permease (no H+), encoded by k141_149_12 or k141_4_16 or k141_78_50.
- ATP [cytosol] + H2O [cytosol] + Manganese [extracellular space] -> ADP [cytosol] + H+ [cytosol] + Manganese [cytosol] + Phosphate [cytosol]. Manganese transport via ABC system (EC 3.6.3.35), encoded by k141_322_45 or k141_82_14 or (k141_305_4 and k141_305_5) or (k141_264_11 and k141_305_3 and k141_305_6) or (k141_305_3 and k141_305_5 and k141_322_45).
- ATP [cytosol] + H2O [cytosol] + Manganese [cytosol] -> ADP [cytosol] + H+ [cytosol] + Manganese [extracellular space] + Phosphate [cytosol]. T0034b (EC 3.6.3.35), encoded by k141_322_46.
- H+ [extracellular space] + Manganese [extracellular space] -> H+ [cytosol] + Manganese [cytosol]. Manganese transport in via proton symport, encoded by k141_148_16.
- 2 H+ [extracellular space] + Manganese [cytosol] -> 2 H+ [cytosol] + Manganese [extracellular space]. Mn2t, encoded by k141_148_16.
- ATP [cytosol] + H2O [cytosol] + Molybdate [extracellular space] -> ADP [cytosol] + H+ [cytosol] + Molybdate [cytosol] + Phosphate [cytosol]. Molybdate transport via ABC system (EC 3.6.3.29), encoded by k141_264_15 or k141_264_16 or (k141_264_14 and k141_264_15) or (k141_264_15 and k141_264_16) or (k141_264_15 and k141_342_45) or (k141_264_15 and k141_42_18) or (k141_264_16 and k141_292_20) or (k141_292_20 and k141_342_45) or (k141_264_14 and k141_264_15 and k141_264_16).
- ATP [cytosol] + H2O [cytosol] + Molybdate [cytosol] -> ADP [cytosol] + H+ [cytosol] + Molybdate [extracellular space] + Phosphate [cytosol]. T06232b (EC 3.6.3.29), encoded by k141_264_15 and k141_42_18.
- ATP [cytosol] + H2O [cytosol] + Nickel [extracellular space] -> ADP [cytosol] + H+ [cytosol] + Nickel [cytosol] + Phosphate [cytosol]. Nickel transport via ABC system (EC 3.6.3.24), encoded by k141_108_15 or (k141_190_138 and k141_261_11 and k141_314_45) or (k141_190_136 and k141_190_138 and k141_190_139 and k141_264_85) or (k141_160_2 and k141_190_136 and k141_190_137 and k141_190_138 and k141_190_139).
- Nickel [cytosol] <-> Nickel [extracellular space]. Nickel transport in/out via permease(noH+), encoded by k141_78_50.
- H+ [extracellular space] + Nitrite [extracellular space] -> H+ [cytosol] + Nitrite [cytosol]. Nitrite transport in via proton symport, reversible, encoded by k141_147_35 or k141_190_30 or k141_69_12.
- H+ [extracellular space] + Nitrite [cytosol] -> H+ [cytosol] + Nitrite [extracellular space]. Nitrite transport out via proton antiport, encoded by k141_190_30.
- ATP [cytosol] + H2O [cytosol] + D-Ribose [extracellular space] -> ADP [cytosol] + H+ [cytosol] + Phosphate [cytosol] + D-Ribose [cytosol]. D-ribose transport via ABC system (EC 3.6.3.17), encoded by k141_190_109 or (k141_297_8 and k141_314_64) or (k141_65_3 and k141_65_4) or (k141_152_16 and k141_215_4 and k141_280_35) or (k141_190_108 and k141_190_110 and k141_297_8) or (k141_65_3 and k141_65_4 and k141_65_5) or (k141_65_2 and k141_65_3 and k141_65_4 and k141_65_5).
- ATP [cytosol] + H2O [cytosol] + D-Ribose [cytosol] -> ADP [cytosol] + H+ [cytosol] + Phosphate [cytosol] + D-Ribose [extracellular space]. D ribose transport out via ABC system, encoded by k141_65_2 and k141_65_3 and k141_65_4 and k141_65_5.

Subsystem: Transport